484882.0 (lanl/friendlyNets): beta-Alanine metabolism
Organism: Falsiroseomonas stagni
4 reactions and 10 genes.
The model file names no subsystems; reactions are grouped by the subsystem or pathway that their identifiers have in BiGG, VMH, KEGG or MetaCyc, so a group may be only a fragment of its pathway.

1. 3-Oxopropanoate:NADP+ oxidoreductase (decarboxylating, CoA-acetylating) (rxn00502_c0), EC 1.2.1.18
   NADPH + CO2 + Acetyl-CoA -> NADP + CoA + 3-Oxopropanoate  (cytosol)

2. L-Alanine:3-oxopropanoate aminotransferase (rxn00656_c0), EC 2.6.1.18
   3-Oxopropanoate + L-Alanine <-> Pyruvate + beta-Alanine  (cytosol)
   Genes: SFK88383.1 or SFK15465.1

3. 3-aminopropanal:NAD+ oxidoreductase (rxn00653_c0), EC 1.2.1.-, 1.2.1.19, 1.2.1.3
   NADH + 2 H+ + beta-Alanine <-> 3-Aminopropanal + H2O + NAD  (cytosol)
   Genes: SFK58919.1 or SFK40935.1 or SFK83749.1 or SFK66081.1

4. (R)-Pantoate:beta-alanine ligase (AMP-forming) (rxn01791_c0), EC 6.3.2.1
   ATP + beta-Alanine + Pantoate -> PPi + AMP + 2 H+ + PAN  (cytosol)
   Genes: SFL12884.1 or SFK57714.1 or SFL12872.1 or SFK86325.1

Genes: SFK88383.1, SFK15465.1, SFK58919.1, SFK40935.1, SFK83749.1, SFK66081.1, SFL12884.1, SFK57714.1, SFL12872.1, SFK86325.1